# Metabolic pathways - Curtobacterium sp. YC1 (part 1 of 3)
KEGG pathway cuy01100
Organism: Curtobacterium sp. YC1 (Prokaryotes > Bacteria > Actinomycetota > Curtobacterium)
Projected from a reference pathway through KEGG orthologs, so not all of it need apply to this organism.
Only part of this genome's gene assignments is listed here.
Class: Pathway map

Valine/isoleucine biosynthesis, pyruvate => valine / 2-oxobutanoate => isoleucine (module M00019, complete in this genome):
Step 1: Pyruvate <=> (S)-2-Acetolactate. (S)-2-Acetolactate + CO2 <=> 2 Pyruvate (R00226, EC 2.2.1.6). Catalysed by acetolactate synthase I/II/III large subunit: I8920_09900; acetolactate synthase I/III small subunit: ilvN (I8920_09895).
Step 2: (S)-2-Acetolactate <=> 3-Hydroxy-3-methyl-2-oxobutanoic acid (R05071, EC 1.1.1.86). Catalysed by ketol-acid reductoisomerase: ilvC (I8920_09890).
Step 3: 3-Hydroxy-3-methyl-2-oxobutanoic acid => (R)-2,3-Dihydroxy-3-methylbutanoate. (R)-2,3-Dihydroxy-3-methylbutanoate + NADP+ <=> 3-Hydroxy-3-methyl-2-oxobutanoic acid + NADPH + H+ (R04440, EC 1.1.1.86). Catalysed by ketol-acid reductoisomerase: ilvC.
* Alternative to steps 2-3: (S)-2-Acetolactate => (R)-2,3-Dihydroxy-3-methylbutanoate. (R)-2,3-Dihydroxy-3-methylbutanoate + NADP+ <=> (S)-2-Acetolactate + NADPH + H+ (R04439, EC 1.1.1.86). Catalysed by ketol-acid reductoisomerase: ilvC.
Step 4: (R)-2,3-Dihydroxy-3-methylbutanoate <=> 3-Methyl-2-oxobutanoic acid. (R)-2,3-Dihydroxy-3-methylbutanoate <=> 3-Methyl-2-oxobutanoic acid + H2O (R04441, EC 4.2.1.9). Catalysed by dihydroxy-acid dehydratase: ilvD (I8920_09905).
Step 5: 3-Methyl-2-oxobutanoic acid <=> L-Valine. Reaction R01214.
Step 6: New starting compound: 2-Oxobutanoate <=> (S)-2-Aceto-2-hydroxybutanoate. Pyruvate + 2-Oxobutanoate <=> (S)-2-Aceto-2-hydroxybutanoate + CO2 (R08648, EC 2.2.1.6). Catalysed by acetolactate synthase I/II/III large subunit: I8920_09900; acetolactate synthase I/III small subunit: ilvN.
Step 7: (S)-2-Aceto-2-hydroxybutanoate <=> (R)-3-Hydroxy-3-methyl-2-oxopentanoate (R05069, EC 1.1.1.86). Catalysed by ketol-acid reductoisomerase: ilvC.
Step 8: (R)-3-Hydroxy-3-methyl-2-oxopentanoate => (R)-2,3-Dihydroxy-3-methylpentanoate. (R)-2,3-Dihydroxy-3-methylpentanoate + NADP+ <=> (R)-3-Hydroxy-3-methyl-2-oxopentanoate + NADPH + H+ (R05068, EC 1.1.1.86). Catalysed by ketol-acid reductoisomerase: ilvC.
Step 9: (R)-2,3-Dihydroxy-3-methylpentanoate <=> (S)-3-Methyl-2-oxopentanoic acid. (R)-2,3-Dihydroxy-3-methylpentanoate <=> (S)-3-Methyl-2-oxopentanoic acid + H2O (R05070, EC 4.2.1.9). Catalysed by dihydroxy-acid dehydratase: ilvD.
Step 10: (S)-3-Methyl-2-oxopentanoic acid <=> L-Isoleucine. Reaction R02199.

De novo purine biosynthesis, PRPP + glutamine => IMP (module M00048, complete in this genome):
Step 1: 5-Phospho-alpha-D-ribose 1-diphosphate + L-Glutamine <=> 5-Phosphoribosylamine. 5-Phosphoribosylamine + Diphosphate + L-Glutamate <=> L-Glutamine + 5-Phospho-alpha-D-ribose 1-diphosphate + H2O (R01072, EC 2.4.2.14). Catalysed by amidophosphoribosyltransferase: purF (I8920_02860).
Step 2: 5-Phosphoribosylamine <=> 5'-Phosphoribosylglycinamide. ATP + 5-Phosphoribosylamine + Glycine <=> ADP + Orthophosphate + 5'-Phosphoribosylglycinamide (R04144, EC 6.3.4.13). Catalysed by phosphoribosylamine---glycine ligase: purD (I8920_02840).
Step 3: 5'-Phosphoribosylglycinamide <=> 5'-Phosphoribosyl-N-formylglycinamide. 10-Formyltetrahydrofolate + 5'-Phosphoribosylglycinamide <=> Tetrahydrofolate + 5'-Phosphoribosyl-N-formylglycinamide (R04325, EC 2.1.2.2). Catalysed by phosphoribosylglycinamide formyltransferase 1: I8920_14130.
Step 4: 5'-Phosphoribosyl-N-formylglycinamide <=> 2-(Formamido)-N1-(5'-phosphoribosyl)acetamidine. ATP + 5'-Phosphoribosyl-N-formylglycinamide + L-Glutamine + H2O <=> ADP + Orthophosphate + 2-(Formamido)-N1-(5'-phosphoribosyl)acetamidine + L-Glutamate (R04463, EC 6.3.5.3). Catalysed by phosphoribosylformylglycinamidine synthase subunit PurS: purS (I8920_02770); phosphoribosylformylglycinamidine synthase subunit PurQ / glutaminase: purQ (I8920_02765); phosphoribosylformylglycinamidine synthase subunit PurL: purL (I8920_02760).
Step 5: 2-(Formamido)-N1-(5'-phosphoribosyl)acetamidine <=> Aminoimidazole ribotide. Reaction R04208.
Step 6: Aminoimidazole ribotide <=> 5-Carboxyamino-1-(5-phospho-D-ribosyl)imidazole. Reaction R07404.
Step 7: 5-Carboxyamino-1-(5-phospho-D-ribosyl)imidazole <=> 1-(5-Phospho-D-ribosyl)-5-amino-4-imidazolecarboxylate (R07405, EC 5.4.99.18). Catalysed by 5-(carboxyamino)imidazole ribonucleotide mutase: purE (I8920_10260).
Step 8: 1-(5-Phospho-D-ribosyl)-5-amino-4-imidazolecarboxylate <=> 1-(5'-Phosphoribosyl)-5-amino-4-(N-succinocarboxamide)-imidazole. Reaction R04591.
Step 9: 1-(5'-Phosphoribosyl)-5-amino-4-(N-succinocarboxamide)-imidazole <=> 1-(5'-Phosphoribosyl)-5-amino-4-imidazolecarboxamide. 1-(5'-Phosphoribosyl)-5-amino-4-(N-succinocarboxamide)-imidazole <=> Fumarate + 1-(5'-Phosphoribosyl)-5-amino-4-imidazolecarboxamide (R04559, EC 4.3.2.2). Catalysed by adenylosuccinate lyase: purB (I8920_01745).
Step 10: 1-(5'-Phosphoribosyl)-5-amino-4-imidazolecarboxamide <=> 1-(5'-Phosphoribosyl)-5-formamido-4-imidazolecarboxamide. 10-Formyltetrahydrofolate + 1-(5'-Phosphoribosyl)-5-amino-4-imidazolecarboxamide <=> Tetrahydrofolate + 1-(5'-Phosphoribosyl)-5-formamido-4-imidazolecarboxamide (R04560, EC 2.1.2.3). Catalysed by phosphoribosylaminoimidazolecarboxamide formyltransferase / IMP cyclohydrolase: purH (I8920_14125).
Step 11: 1-(5'-Phosphoribosyl)-5-formamido-4-imidazolecarboxamide <=> IMP. IMP + H2O <=> 1-(5'-Phosphoribosyl)-5-formamido-4-imidazolecarboxamide (R01127, EC 3.5.4.10). Catalysed by phosphoribosylaminoimidazolecarboxamide formyltransferase / IMP cyclohydrolase: purH.

Deoxyribonucleotide biosynthesis, ADP/GDP/CDP/UDP => dATP/dGTP/dCTP/dUTP (module M00053, complete in this genome):
Step 1: ADP <=> dADP. dADP + Thioredoxin disulfide + H2O <=> Thioredoxin + ADP (R02017, EC 1.17.4.1). Catalysed by ribonucleoside-diphosphate reductase alpha chain: nrdE (I8920_13115); ribonucleoside-diphosphate reductase beta chain: nrdF (I8920_13110).
Step 2: dADP <=> dATP. ATP + dADP <=> ADP + dATP (R01137, EC 2.7.4.6). Catalysed by nucleoside-diphosphate kinase: ndk (I8920_04975).
Step 3: New starting compound: GDP <=> dGDP. dGDP + Thioredoxin disulfide + H2O <=> GDP + Thioredoxin (R02019, EC 1.17.4.1). Catalysed by ribonucleoside-diphosphate reductase alpha chain: nrdE; ribonucleoside-diphosphate reductase beta chain: nrdF.
Step 4: dGDP <=> dGTP. ATP + dGDP <=> ADP + dGTP (R01857, EC 2.7.4.6). Catalysed by nucleoside-diphosphate kinase: ndk.
Step 5: New starting compound: CDP <=> dCDP. dCDP + Thioredoxin disulfide + H2O <=> Thioredoxin + CDP (R02024, EC 1.17.4.1). Catalysed by ribonucleoside-diphosphate reductase alpha chain: nrdE; ribonucleoside-diphosphate reductase beta chain: nrdF.
Step 6: dCDP <=> dCTP. ATP + dCDP <=> ADP + dCTP (R02326, EC 2.7.4.6). Catalysed by nucleoside-diphosphate kinase: ndk.
Step 7: New starting compound: UDP <=> dUDP. dUDP + Thioredoxin disulfide + H2O <=> Thioredoxin + UDP (R02018, EC 1.17.4.1). Catalysed by ribonucleoside-diphosphate reductase alpha chain: nrdE; ribonucleoside-diphosphate reductase beta chain: nrdF.
Step 8: dUDP <=> dUTP. ATP + dUDP <=> ADP + dUTP (R02331, EC 2.7.4.6). Catalysed by nucleoside-diphosphate kinase: ndk.

Glycolysis (Embden-Meyerhof pathway), glucose => pyruvate (module M00001, complete in this genome):
Step 1: alpha-D-Glucose <=> alpha-D-Glucose 6-phosphate. Reaction R01786 or R02189 or R09085.
Step 2: alpha-D-Glucose 6-phosphate <=> D-Fructose 6-phosphate (R13199, EC 5.3.1.9). Catalysed by glucose-6-phosphate isomerase: pgi (I8920_12685).
Step 3: D-Fructose 6-phosphate <=> D-Fructose 1,6-bisphosphate. ATP + D-Fructose 6-phosphate <=> ADP + D-Fructose 1,6-bisphosphate (R00756, EC 2.7.1.11). Catalysed by ATP-dependent phosphofructokinase / diphosphate-dependent phosphofructokinase: I8920_00620.
Step 4: D-Fructose 1,6-bisphosphate <=> Glycerone phosphate + D-Glyceraldehyde 3-phosphate. Reaction R01068.
Step 5: Glycerone phosphate <=> D-Glyceraldehyde 3-phosphate. D-Glyceraldehyde 3-phosphate <=> Glycerone phosphate (R01015, EC 5.3.1.1). Catalysed by triosephosphate isomerase (TIM): I8920_00180, I8920_08345.
Step 6: D-Glyceraldehyde 3-phosphate <=> 3-Phospho-D-glyceroyl phosphate. D-Glyceraldehyde 3-phosphate + Orthophosphate + NAD+ <=> 3-Phospho-D-glyceroyl phosphate + NADH + H+ (R01061, EC 1.2.1.12). Catalysed by glyceraldehyde 3-phosphate dehydrogenase (phosphorylating): gap (I8920_08355).
Step 7: 3-Phospho-D-glyceroyl phosphate <=> 3-Phospho-D-glycerate. Reaction R01512.
Step 8: 3-Phospho-D-glycerate <=> 2-Phospho-D-glycerate. 2-Phospho-D-glycerate <=> 3-Phospho-D-glycerate (R01518, EC 5.4.2.11). Catalysed by 2,3-bisphosphoglycerate-dependent phosphoglycerate mutase: I8920_13810.
Step 9: 2-Phospho-D-glycerate <=> Phosphoenolpyruvate. 2-Phospho-D-glycerate <=> Phosphoenolpyruvate + H2O (R00658, EC 4.2.1.11). Catalysed by enolase 1/2/3: eno (I8920_03680).
Step 10: Phosphoenolpyruvate <=> Pyruvate. ATP + Pyruvate <=> ADP + Phosphoenolpyruvate (R00200, EC 2.7.1.40). Catalysed by pyruvate kinase: pyk (I8920_08440).

Pyrimidine deoxyribonucleotide biosynthesis, UDP => dTTP (module M00938, complete in this genome):
Step 1: UDP <=> dUDP. Reaction R02018 (nrdE, nrdF), as in step 7 of module M00053.
Step 2: dUDP <=> dUTP. Reaction R02331 (ndk), as in step 8 of module M00053.
Step 3: dUTP <=> dUMP. dUTP + H2O <=> dUMP + Diphosphate (R02100, EC 3.6.1.23). Catalysed by dUTP diphosphatase: dut (I8920_07270).
Step 4: dUMP <=> dTMP. dUMP + 5,10-Methylenetetrahydrofolate <=> Dihydrofolate + dTMP (R02101, EC 2.1.1.45). Catalysed by thymidylate synthase: I8920_05280.
Step 5: dTMP <=> dTDP. ATP + dTMP <=> ADP + dTDP (R02094, EC 2.7.4.9). Catalysed by dTMP kinase: I8920_10610.
Step 6: dTDP <=> dTTP. ATP + dTDP <=> ADP + dTTP (R02093, EC 2.7.4.6). Catalysed by nucleoside-diphosphate kinase: ndk.

C5 isoprenoid biosynthesis, non-mevalonate pathway (module M00096, complete in this genome):
Step 1: D-Glyceraldehyde 3-phosphate + Pyruvate <=> 1-Deoxy-D-xylulose 5-phosphate. Reaction R05636.
Step 2: 1-Deoxy-D-xylulose 5-phosphate <=> 2-C-Methyl-D-erythritol 4-phosphate. Reaction R05688.
Step 3: 2-C-Methyl-D-erythritol 4-phosphate <=> 4-(Cytidine 5'-diphospho)-2-C-methyl-D-erythritol. 2-C-Methyl-D-erythritol 4-phosphate + CTP <=> 4-(Cytidine 5'-diphospho)-2-C-methyl-D-erythritol + Diphosphate (R05633, EC 2.7.7.60). Catalysed by 2-C-methyl-D-erythritol 4-phosphate cytidylyltransferase / 2-C-methyl-D-erythritol 2,4-cyclodiphosphate synthase: I8920_13775.
Step 4: 4-(Cytidine 5'-diphospho)-2-C-methyl-D-erythritol <=> 2-Phospho-4-(cytidine 5'-diphospho)-2-C-methyl-D-erythritol. Reaction R05634.
Step 5: 2-Phospho-4-(cytidine 5'-diphospho)-2-C-methyl-D-erythritol <=> 2-C-Methyl-D-erythritol 2,4-cyclodiphosphate. 2-Phospho-4-(cytidine 5'-diphospho)-2-C-methyl-D-erythritol <=> 2-C-Methyl-D-erythritol 2,4-cyclodiphosphate + CMP (R05637, EC 4.6.1.12). Catalysed by 2-C-methyl-D-erythritol 4-phosphate cytidylyltransferase / 2-C-methyl-D-erythritol 2,4-cyclodiphosphate synthase: I8920_13775.
Step 6: 2-C-Methyl-D-erythritol 2,4-cyclodiphosphate <=> 1-Hydroxy-2-methyl-2-butenyl 4-diphosphate. 2-C-Methyl-D-erythritol 2,4-cyclodiphosphate + 2 Reduced ferredoxin <=> 1-Hydroxy-2-methyl-2-butenyl 4-diphosphate + H2O + 2 Oxidized ferredoxin (R08689, EC 1.17.7.1). Catalysed by (E)-4-hydroxy-3-methylbut-2-enyl-diphosphate synthase: ispG (I8920_08735). Alternatively: 1-Hydroxy-2-methyl-2-butenyl 4-diphosphate + H2O + Oxidized flavodoxin <=> 2-C-Methyl-D-erythritol 2,4-cyclodiphosphate + Reduced flavodoxin (R10859, EC 1.17.7.3). Catalysed by (E)-4-hydroxy-3-methylbut-2-enyl-diphosphate synthase: ispG.
Step 7: 1-Hydroxy-2-methyl-2-butenyl 4-diphosphate <=> Isopentenyl diphosphate. Reaction R05884.
Step 8: Isopentenyl diphosphate <=> Dimethylallyl diphosphate (R01123, EC 5.3.3.2). Catalysed by isopentenyl-diphosphate Delta-isomerase: idi (I8920_01980).

Ornithine-ammonia cycle (module M00978, complete in this genome):
Step 1: Ammonia <=> L-Glutamine. ATP + L-Glutamate + Ammonia <=> ADP + Orthophosphate + L-Glutamine (R00253, EC 6.3.1.2). Catalysed by glutamine synthetase: glnA (I8920_07150), glnA (I8920_07175).
Step 2: L-Glutamine <=> Carbamoyl phosphate. 2 ATP + L-Glutamine + HCO3- + H2O <=> 2 ADP + Orthophosphate + L-Glutamate + Carbamoyl phosphate (R00575, EC 6.3.5.5). Catalysed by carbamoyl-phosphate synthase large subunit: carB (I8920_08570); carbamoyl-phosphate synthase small subunit: carA (I8920_08575).
Step 3: Carbamoyl phosphate <=> L-Citrulline. Carbamoyl phosphate + L-Ornithine <=> Orthophosphate + L-Citrulline (R01398, EC 2.1.3.3). Catalysed by ornithine carbamoyltransferase: argF (I8920_13310).
Step 4: L-Citrulline <=> N-(L-Arginino)succinate. Reaction R01954.
Step 5: N-(L-Arginino)succinate <=> L-Arginine. N-(L-Arginino)succinate <=> Fumarate + L-Arginine (R01086, EC 4.3.2.1). Catalysed by argininosuccinate lyase: argH (I8920_13300).
Step 6: L-Arginine <=> CO2 + Ammonia. L-Arginine + 2 H2O <=> L-Ornithine + CO2 + 2 Ammonia (R13308, EC 3.5.3.27). Catalysed by arginine dihydrolase: I8920_00725.

Shikimate pathway, phosphoenolpyruvate + erythrose-4P => chorismate (module M00022, complete in this genome):
Step 1: Phosphoenolpyruvate + D-Erythrose 4-phosphate <=> 2-Dehydro-3-deoxy-D-arabino-heptonate 7-phosphate. Phosphoenolpyruvate + D-Erythrose 4-phosphate + H2O <=> 2-Dehydro-3-deoxy-D-arabino-heptonate 7-phosphate + Orthophosphate (R01826, EC 2.5.1.54). Catalysed by 3-deoxy-7-phosphoheptulonate synthase: I8920_06260.
Step 2: 2-Dehydro-3-deoxy-D-arabino-heptonate 7-phosphate <=> 3-Dehydroquinate. Reaction R03083.
Step 3: 3-Dehydroquinate <=> 3-Dehydroshikimate. 3-Dehydroquinate <=> 3-Dehydroshikimate + H2O (R03084, EC 4.2.1.10). Catalysed by 3-dehydroquinate dehydratase II: aroQ (I8920_11305).
Step 4: 3-Dehydroshikimate <=> Shikimate. Reaction R02413.
Step 5: Shikimate <=> Shikimate 3-phosphate. Reaction R02412.
Step 6: Shikimate 3-phosphate <=> 5-O-(1-Carboxyvinyl)-3-phosphoshikimate. Phosphoenolpyruvate + Shikimate 3-phosphate <=> Orthophosphate + 5-O-(1-Carboxyvinyl)-3-phosphoshikimate (R03460, EC 2.5.1.19). Catalysed by 3-phosphoshikimate 1-carboxyvinyltransferase: aroA (I8920_09235).
Step 7: 5-O-(1-Carboxyvinyl)-3-phosphoshikimate <=> Chorismate. 5-O-(1-Carboxyvinyl)-3-phosphoshikimate <=> Chorismate + Orthophosphate (R01714, EC 4.2.3.5). Catalysed by chorismate synthase: aroC (I8920_08635).

Citrate cycle, second carbon oxidation, 2-oxoglutarate => oxaloacetate (module M00011, complete in this genome):
Step 1: 2-Oxoglutarate + Enzyme N6-(lipoyl)lysine => [Dihydrolipoyllysine-residue succinyltransferase] S-succinyldihydrolipoyllysine. 2-Oxoglutarate + Thiamin diphosphate <=> 3-Carboxy-1-hydroxypropyl-ThPP + CO2 (R00621, EC 1.2.4.2). Catalysed by multifunctional 2-oxoglutarate metabolism enzyme: I8920_09205. Then: 3-Carboxy-1-hydroxypropyl-ThPP + Enzyme N6-(lipoyl)lysine <=> [Dihydrolipoyllysine-residue succinyltransferase] S-succinyldihydrolipoyllysine + Thiamin diphosphate (R03316, EC 1.2.4.2). Catalysed by multifunctional 2-oxoglutarate metabolism enzyme: I8920_09205. Alternatively: 2-Oxoglutarate + Enzyme N6-(lipoyl)lysine <=> [Dihydrolipoyllysine-residue succinyltransferase] S-succinyldihydrolipoyllysine + CO2 (R01700, EC 1.2.4.2). Catalysed by multifunctional 2-oxoglutarate metabolism enzyme: I8920_09205.
Step 2: [Dihydrolipoyllysine-residue succinyltransferase] S-succinyldihydrolipoyllysine => Succinyl-CoA + Enzyme N6-(dihydrolipoyl)lysine. Succinyl-CoA + Enzyme N6-(dihydrolipoyl)lysine <=> CoA + [Dihydrolipoyllysine-residue succinyltransferase] S-succinyldihydrolipoyllysine (R02570, EC 2.3.1.61). Catalysed by multifunctional 2-oxoglutarate metabolism enzyme: I8920_09205.
Step 3: Enzyme N6-(dihydrolipoyl)lysine <=> Enzyme N6-(lipoyl)lysine. Enzyme N6-(dihydrolipoyl)lysine + NAD+ <=> Enzyme N6-(lipoyl)lysine + NADH + H+ (R07618, EC 1.8.1.4). Catalysed by dihydrolipoyl dehydrogenase: lpdA (I8920_07200).
Step 4: Succinyl-CoA <=> Succinate. ATP + Succinate + CoA <=> ADP + Orthophosphate + Succinyl-CoA (R00405, EC 6.2.1.5). Catalysed by succinyl-CoA synthetase alpha subunit: sucD (I8920_14145); succinyl-CoA synthetase beta subunit: sucC (I8920_14150).
Step 5: Succinate <=> Fumarate. Quinone + Succinate <=> Hydroquinone + Fumarate (R02164, EC 1.3.5.1). Catalysed by succinate dehydrogenase iron-sulfur subunit: I8920_10465; succinate dehydrogenase cytochrome b subunit: sdhC (I8920_10450); succinate dehydrogenase membrane anchor subunit: sdhD (I8920_10455).
Step 6: Fumarate <=> (S)-Malate. (S)-Malate <=> Fumarate + H2O (R01082, EC 4.2.1.2). Catalysed by fumarate hydratase, class II: I8920_03780.
Step 7: (S)-Malate <=> Oxaloacetate. Reaction R00342 or R00361.

Glycine cleavage system (module M00621, complete in this genome):
Step 1: Glycine + Lipoylprotein <=> [Protein]-S8-aminomethyldihydrolipoyllysine + CO2 (R03425, EC 1.4.4.2). Catalysed by glycine cleavage system P protein (glycine dehydrogenase): gcvP (I8920_04045).
Step 2: [Protein]-S8-aminomethyldihydrolipoyllysine + Tetrahydrofolate <=> Dihydrolipoylprotein + 5,10-Methylenetetrahydrofolate + Ammonia (R04125, EC 2.1.2.10). Catalysed by glycine cleavage system T protein (aminomethyltransferase): gcvT (I8920_04035).
Step 3: Dihydrolipoylprotein <=> Lipoylprotein. Dihydrolipoylprotein + NAD+ <=> Lipoylprotein + NADH + H+ (R03815, EC 1.8.1.4). Catalysed by dihydrolipoyl dehydrogenase: lpdA.
Step 4: From the substrate of step 2: Glycine + Tetrahydrofolate <=> Ammonia + 5,10-Methylenetetrahydrofolate. Glycine + Tetrahydrofolate + NAD+ <=> 5,10-Methylenetetrahydrofolate + Ammonia + CO2 + NADH + H+ (R01221, EC 1.4.1.27). Catalysed by glycine cleavage system P protein (glycine dehydrogenase): gcvP; dihydrolipoyl dehydrogenase: lpdA; glycine cleavage system T protein (aminomethyltransferase): gcvT; glycine cleavage system H protein: gcvH (I8920_04040).

Lipoic acid biosynthesis, plants and bacteria, octanoyl-ACP => dihydrolipoyl-E2/H (module M00881, complete in this genome):
Step 1: Octanoyl-[acp] <=> [Lipoyl-carrier protein E2]-N6-octanoyl-L-lysine. Octanoyl-[acp] + Lipoyl-carrier protein E2 <=> [Lipoyl-carrier protein E2]-N6-octanoyl-L-lysine + Acyl-carrier protein (R12427, EC 2.3.1.181). Catalysed by lipoyl(octanoyl) transferase: lipB (I8920_09615).
Step 2: [Lipoyl-carrier protein E2]-N6-octanoyl-L-lysine <=> Enzyme N6-(dihydrolipoyl)lysine. [Lipoyl-carrier protein E2]-N6-octanoyl-L-lysine + [Fe-S] cluster scaffold protein carrying a [4Fe-4S]2+ cluster + 2 S-Adenosyl-L-methionine + 2 Reduced [2Fe-2S] ferredoxin + 8 H+ <=> Enzyme N6-(dihydrolipoyl)lysine + [Fe-S] cluster scaffold protein + 2 Hydrogen sulfide + 4 Fe2+ + 2 L-Methionine + 2 5'-Deoxyadenosine + 2 Oxidized [2Fe-2S] ferredoxin (R12423, EC 2.8.1.8). Catalysed by lipoyl synthase: lipA (I8920_09620).
Step 3: From the substrate of step 1: Octanoyl-[acp] <=> [Glycine cleavage system H]-N6-octanoyl-L-lysine. Octanoyl-[acp] + Glycine cleavage system H <=> [Glycine cleavage system H]-N6-octanoyl-L-lysine + Acyl-carrier protein (R12428, EC 2.3.1.181). Catalysed by lipoyl(octanoyl) transferase: lipB.
Step 4: [Glycine cleavage system H]-N6-octanoyl-L-lysine <=> Dihydrolipoylprotein. [Glycine cleavage system H]-N6-octanoyl-L-lysine + [Fe-S] cluster scaffold protein carrying a [4Fe-4S]2+ cluster + 2 S-Adenosyl-L-methionine + 2 Reduced [2Fe-2S] ferredoxin + 8 H+ <=> Dihydrolipoylprotein + [Fe-S] cluster scaffold protein + 2 Hydrogen sulfide + 4 Fe2+ + 2 L-Methionine + 2 5'-Deoxyadenosine + 2 Oxidized [2Fe-2S] ferredoxin (R12424, EC 2.8.1.8). Catalysed by lipoyl synthase: lipA.

Ornithine biosynthesis, glutamate => ornithine (module M00028, complete in this genome):
Step 1: L-Glutamate <=> N-Acetyl-L-glutamate. Acetyl-CoA + L-Glutamate <=> CoA + N-Acetyl-L-glutamate (R00259, EC 2.3.1.1). Catalysed by glutamate N-acetyltransferase / amino-acid N-acetyltransferase: argJ (I8920_13325).
Step 2: N-Acetyl-L-glutamate <=> N-Acetyl-L-glutamate 5-phosphate. ATP + N-Acetyl-L-glutamate <=> ADP + N-Acetyl-L-glutamate 5-phosphate (R02649, EC 2.7.2.8). Catalysed by acetylglutamate kinase: argB (I8920_13320).
Step 3: N-Acetyl-L-glutamate 5-phosphate <=> N-Acetyl-L-glutamate 5-semialdehyde. Reaction R03443.
Step 4: N-Acetyl-L-glutamate 5-semialdehyde <=> N-Acetylornithine. Reaction R02283.
Step 5: N-Acetylornithine <=> L-Ornithine. N-Acetylornithine + L-Glutamate <=> L-Ornithine + N-Acetyl-L-glutamate (R02282, EC 2.3.1.35). Catalysed by glutamate N-acetyltransferase / amino-acid N-acetyltransferase: argJ.

Citrate cycle, first carbon oxidation, oxaloacetate => 2-oxoglutarate (module M00010, complete in this genome):
Step 1: Oxaloacetate + Acetyl-CoA <=> Citrate. Reaction R00351.
Step 2: Citrate <=> Isocitrate. Citrate <=> cis-Aconitate + H2O (R01325, EC 4.2.1.3). Catalysed by aconitate hydratase A / 2-methylisocitrate dehydratase: I8920_07285. Then: Isocitrate <=> cis-Aconitate + H2O (R01900, EC 4.2.1.3). Catalysed by aconitate hydratase A / 2-methylisocitrate dehydratase: I8920_07285. Alternatively: Citrate <=> Isocitrate (R01324, EC 4.2.1.3). Catalysed by aconitate hydratase A / 2-methylisocitrate dehydratase: I8920_07285.
Step 3: Isocitrate <=> 2-Oxoglutarate. Reaction R01899 then R00268 or R00267 or R00709.

Pentose phosphate pathway, non-oxidative phase, fructose-6P => ribose-5P (module M00007, complete in this genome):
Step 1: D-Fructose 6-phosphate + D-Glyceraldehyde 3-phosphate <=> D-Erythrose 4-phosphate + D-Xylulose 5-phosphate. Reaction R01067.
Step 2: D-Erythrose 4-phosphate + D-Fructose 6-phosphate <=> Sedoheptulose 7-phosphate + D-Glyceraldehyde 3-phosphate. Sedoheptulose 7-phosphate + D-Glyceraldehyde 3-phosphate <=> D-Erythrose 4-phosphate + D-Fructose 6-phosphate (R08575, EC 2.2.1.2). Catalysed by transaldolase: tal (I8920_08310).
Step 3: Sedoheptulose 7-phosphate + D-Glyceraldehyde 3-phosphate <=> D-Ribose 5-phosphate + D-Xylulose 5-phosphate. Reaction R01641.
Step 4: D-Xylulose 5-phosphate <=> D-Ribulose 5-phosphate. D-Ribulose 5-phosphate <=> D-Xylulose 5-phosphate (R01529, EC 5.1.3.1). Catalysed by ribulose-phosphate 3-epimerase: rpe (I8920_08510).
Step 5: D-Ribulose 5-phosphate <=> D-Ribose 5-phosphate. D-Ribose 5-phosphate <=> D-Ribulose 5-phosphate (R01056, EC 5.3.1.6). Catalysed by ribose 5-phosphate isomerase B: I8920_04750.

Galactose degradation, Leloir pathway, galactose => alpha-D-glucose-1P (module M00632, complete in this genome):
Step 1: D-Galactose <=> alpha-D-Galactose. Reaction R10619.
Step 2: alpha-D-Galactose <=> alpha-D-Galactose 1-phosphate. ATP + alpha-D-Galactose <=> ADP + alpha-D-Galactose 1-phosphate (R01092, EC 2.7.1.6). Catalysed by galactokinase: galK (I8920_13950).
Step 3: alpha-D-Galactose 1-phosphate + UDP-glucose <=> UDP-alpha-D-galactose + D-Glucose 1-phosphate. UDP-glucose + alpha-D-Galactose 1-phosphate <=> D-Glucose 1-phosphate + UDP-alpha-D-galactose (R00955, EC 2.7.7.12). Catalysed by UDPglucose--hexose-1-phosphate uridylyltransferase: galT (I8920_13945).
Step 4: UDP-alpha-D-galactose <=> UDP-glucose. UDP-glucose <=> UDP-alpha-D-galactose (R00291, EC 5.1.3.2). Catalysed by UDP-glucose 4-epimerase: galE (I8920_02150), galE (I8920_10120).

Leucine biosynthesis, 2-oxoisovalerate => 2-oxoisocaproate (module M00432, complete in this genome):
Step 1: 3-Methyl-2-oxobutanoic acid + Acetyl-CoA <=> alpha-Isopropylmalate. alpha-Isopropylmalate + CoA <=> Acetyl-CoA + 3-Methyl-2-oxobutanoic acid + H2O (R01213, EC 2.3.3.13). Catalysed by 2-isopropylmalate synthase: leuA (I8920_06615).
Step 2: alpha-Isopropylmalate => (2R,3S)-3-Isopropylmalate. alpha-Isopropylmalate <=> 2-Isopropylmaleate + H2O (R03968, EC 4.2.1.33). Catalysed by 3-isopropylmalate/(R)-2-methylmalate dehydratase large subunit: leuC (I8920_09720); 3-isopropylmalate/(R)-2-methylmalate dehydratase small subunit: leuD (I8920_09715). Then: (2R,3S)-3-Isopropylmalate <=> 2-Isopropylmaleate + H2O (R04001, EC 4.2.1.33). Catalysed by 3-isopropylmalate/(R)-2-methylmalate dehydratase large subunit: leuC; 3-isopropylmalate/(R)-2-methylmalate dehydratase small subunit: leuD.
Step 3: (2R,3S)-3-Isopropylmalate <=> 4-Methyl-2-oxopentanoate. Reaction R04426 then R01652.

dTDP-L-Rha biosynthesis, Glc-1P => dTDP-L-Rha (module M00793, complete in this genome):
Step 1: D-Glucose 1-phosphate <=> dTDP-glucose. dTTP + D-Glucose 1-phosphate <=> Diphosphate + dTDP-glucose (R02328, EC 2.7.7.24). Catalysed by glucose-1-phosphate thymidylyltransferase: rfbA (I8920_10210).
Step 2: dTDP-glucose <=> dTDP-4-oxo-6-deoxy-D-glucose. dTDP-glucose <=> dTDP-4-oxo-6-deoxy-D-glucose + H2O (R06513, EC 4.2.1.46). Catalysed by dTDP-glucose 4,6-dehydratase: rfbB (I8920_10235).
Step 3: dTDP-4-oxo-6-deoxy-D-glucose <=> dTDP-4-dehydro-beta-L-rhamnose. Reaction R06514.
Step 4: dTDP-4-dehydro-beta-L-rhamnose <=> dTDP-L-rhamnose. dTDP-L-rhamnose + NADP+ <=> dTDP-4-dehydro-beta-L-rhamnose + NADPH + H+ (R02777, EC 1.1.1.133). Catalysed by dTDP-4-dehydrorhamnose reductase: rfbD (I8920_10240).

UDP-GlcNAc biosynthesis, prokaryotes, Fru-6P => UDP-GlcNAc (module M00909, complete in this genome):
Step 1: D-Fructose 6-phosphate <=> D-Glucosamine 6-phosphate. L-Glutamine + D-Fructose 6-phosphate <=> L-Glutamate + D-Glucosamine 6-phosphate (R00768, EC 2.6.1.16). Catalysed by glutamine---fructose-6-phosphate transaminase (isomerizing): glmS (I8920_09265), glmS (I8920_14430).
Step 2: D-Glucosamine 6-phosphate <=> alpha-D-Glucosamine 1-phosphate. Reaction R02060.
Step 3: alpha-D-Glucosamine 1-phosphate <=> N-Acetyl-alpha-D-glucosamine 1-phosphate. Acetyl-CoA + alpha-D-Glucosamine 1-phosphate <=> CoA + N-Acetyl-alpha-D-glucosamine 1-phosphate (R05332, EC 2.3.1.157). Catalysed by bifunctional UDP-N-acetylglucosamine pyrophosphorylase / glucosamine-1-phosphate N-acetyltransferase: glmU (I8920_03540).
Step 4: N-Acetyl-alpha-D-glucosamine 1-phosphate <=> UDP-N-acetyl-alpha-D-glucosamine. UTP + N-Acetyl-alpha-D-glucosamine 1-phosphate <=> Diphosphate + UDP-N-acetyl-alpha-D-glucosamine (R00416, EC 2.7.7.23). Catalysed by bifunctional UDP-N-acetylglucosamine pyrophosphorylase / glucosamine-1-phosphate N-acetyltransferase: glmU.

Cysteine biosynthesis, serine => cysteine (module M00021, complete in this genome):
Step 1: L-Serine <=> O-Acetyl-L-serine. L-Serine + Acetyl-CoA <=> O-Acetyl-L-serine + CoA (R00586, EC 2.3.1.30). Catalysed by serine O-acetyltransferase: I8920_02655, I8920_11520.
Step 2: O-Acetyl-L-serine + Hydrogen sulfide <=> L-Cysteine. O-Acetyl-L-serine + Hydrogen sulfide <=> L-Cysteine + Acetate (R00897, EC 2.5.1.47). Catalysed by cysteine synthase: cysK (I8920_11525).

Adenine ribonucleotide biosynthesis, IMP => ADP,ATP (module M00049, complete in this genome):
Step 1: IMP <=> N6-(1,2-Dicarboxyethyl)-AMP. Reaction R01135.
Step 2: N6-(1,2-Dicarboxyethyl)-AMP <=> AMP. N6-(1,2-Dicarboxyethyl)-AMP <=> Fumarate + AMP (R01083, EC 4.3.2.2). Catalysed by adenylosuccinate lyase: purB.
Step 3: AMP => ADP. Reaction R00127 or R00333.
Step 4: ADP <=> ATP. ATP + NDP <=> ADP + Nucleoside triphosphate (R00331, EC 2.7.4.6). Catalysed by nucleoside-diphosphate kinase: ndk.

Proline biosynthesis, glutamate => proline (module M00015, complete in this genome):
Step 1: L-Glutamate <=> L-Glutamyl 5-phosphate. ATP + L-Glutamate <=> ADP + L-Glutamyl 5-phosphate (R00239, EC 2.7.2.11). Catalysed by glutamate 5-kinase: proB (I8920_05025).
Step 2: L-Glutamyl 5-phosphate <=> L-Glutamate 5-semialdehyde. Reaction R03313.
Step 3: L-Glutamate 5-semialdehyde <=> (S)-1-Pyrroline-5-carboxylate. L-Glutamate 5-semialdehyde <=> (S)-1-Pyrroline-5-carboxylate + H2O (R03314). Non-enzymatic.
